Cyanoamino acid metabolism - Bacillus subtilis QB928
KEGG pathway bsq00460
Organism: Bacillus subtilis QB928 (Prokaryotes > Bacteria > Bacilli > Bacillus)
Projected from a reference pathway through KEGG orthologs, so not all of it need apply to this organism.
Class: Metabolism > Metabolism of other amino acids

[Reactions]
* L-Asparagine => L-Aspartate. L-Asparagine + H2O <=> L-Aspartate + Ammonia (R00485, EC 3.5.1.1). Catalysed by L-asparaginase: ansZ (B657_02690), ansA (B657_23580).
* 3-Cyano-L-alanine => gamma-Glutamyl-beta-cyanoalanine. 3-Cyano-L-alanine + L-Glutamate <=> gamma-Glutamyl-beta-cyanoalanine + H2O (R03970, EC 2.3.2.2). Catalysed by gamma-glutamyltranspeptidase / glutathione hydrolase: ggt (B657_18410), ywrD (B657_36100).
* 3-Aminopropiononitrile => gamma-Glutamyl-beta-aminopropiononitrile. 3-Aminopropiononitrile + L-Glutamate <=> gamma-Glutamyl-beta-aminopropiononitrile + H2O (R03971, EC 2.3.2.2). Catalysed by gamma-glutamyltranspeptidase / glutathione hydrolase: ggt, ywrD.
* Glycine <=> L-Serine. 5,10-Methylenetetrahydrofolate + Glycine + H2O <=> Tetrahydrofolate + L-Serine (R00945, EC 2.1.2.1). Catalysed by glycine hydroxymethyltransferase: glyA (B657_36900).
